# Phosphatidylcholine Biosynthesis PC(22:0/22:2(13Z,16Z)) (SMP0080822, PW081838)

Organism: Bos taurus
Category: Metabolite Pathway / Metabolic
Propagated by homology from SMP0014817

## Description
Phosphatidylcholines (PC) are a class of phospholipids that incorporate a phosphocholine headgroup into a diacylglycerol backbone. They are the most abundant phospholipid in eukaryotic cell membranes and has both structural and signalling roles. In eukaryotes, there exist two phosphatidylcholine biosynthesis pathways: the Kennedy pathway and the methylation pathway. The Kennedy pathway begins with the direct phosphorylation of free choline into phosphocholine followed by conversion into CDP-choline and subsequently phosphatidylcholine. It is the major synthesis route in animals. The methylation pathway involves the 3 successive methylations of phosphatidylethanolamine to form phosphatidylcholine. The first reaction of the Kennedy pathway involves the cytosol-localized enzyme choline/ethanolamine kinase catalyzing the conversion of choline into phosphocholine. Second, choline-phosphate cytidylyltransferase, localized to the endoplasmic reticulum membrane, catalyzes the conversion of phosphocholine to CDP-choline. Last, choline/ethanolaminephosphotransferase catalyzes phosphatidylcholine biosynthesis from CDP-choline. It requires either magnesium or manganese ions as cofactors. A parallel Kennedy pathway forms phosphatidylethanolamine from ethanolamine - the only difference being a different enzyme, ethanolamine-phosphate cytidylyltransferase, catalyzing the second step. Phosphatidylethanolamine is also synthesized from phosphatidylserine in the mitochondrial membrane by phosphatidylserine decarboxylase. Phosphatidylethanolamine funnels into the methylation pathway in which phosphatidylethanolamine N-methyltransferase (PEMT) then catalyzes three sequential N-methylation steps to convert phosphatidylethanolamine to phosphatidylcholine. PEMT uses S-adenosyl-L-methionine as a methyl donor.

## Proteins
Phosphatidylethanolamine N-methyltransferase (PEMT, Q7YRH6); Phosphatidylserine decarboxylase proenzyme, mitochondrial (PISD, Q58DH2); Ethanolamine-phosphate cytidylyltransferase (PCYT2, Q5EA75); Choline kinase alpha (CHKA, F1MI39); Ethanolaminephosphotransferase 1 (SELENOI, Q17QM4)

## Metabolites
Adenosine diphosphate; Adenosine triphosphate; CDP-Choline; CDP-Ethanolamine; Carbon dioxide; Choline; Cytidine monophosphate; Cytidine triphosphate; DG(22:0/22:2(13Z,16Z)/0:0); Ethanolamine; Hydrogen Ion; O-Phosphoethanolamine; PC(22:0/22:2(13Z,16Z)); PE(22:0/22:2(13Z,16Z)); PE-NMe(22:0/22:2(13Z,16Z)); PE-NMe2(22:0/22:2(13Z,16Z)); PS(22:0/22:2(13Z,16Z)); Phosphorylcholine; Pyrophosphate; S-Adenosylhomocysteine; S-Adenosylmethionine

## Reactions and transport
1. PS(22:0/22:2(13Z,16Z)) => PE(22:0/22:2(13Z,16Z)) + Carbon dioxide; enzyme: Phosphatidylserine decarboxylase proenzyme, mitochondrial (PISD)
2. Transport: PE(22:0/22:2(13Z,16Z)) [Mitochondrial Inner Membrane] => PE(22:0/22:2(13Z,16Z)) [Mitochondrial membrane]
3. Transport: PE(22:0/22:2(13Z,16Z)) [Endoplasmic Reticulum Membrane] => PE(22:0/22:2(13Z,16Z)) [Mitochondrial membrane]
4. PE(22:0/22:2(13Z,16Z)) + S-Adenosylmethionine => S-Adenosylhomocysteine + PE-NMe(22:0/22:2(13Z,16Z)); enzyme: Phosphatidylethanolamine N-methyltransferase (PEMT)
5. PE-NMe(22:0/22:2(13Z,16Z)) + S-Adenosylmethionine => S-Adenosylhomocysteine + PE-NMe2(22:0/22:2(13Z,16Z)); enzyme: Phosphatidylethanolamine N-methyltransferase (PEMT); EC 2.1.1.71
6. PE-NMe2(22:0/22:2(13Z,16Z)) + S-Adenosylmethionine => S-Adenosylhomocysteine + PC(22:0/22:2(13Z,16Z)); enzyme: Phosphatidylethanolamine N-methyltransferase (PEMT); EC 2.1.1.71
7. Transport: PC(22:0/22:2(13Z,16Z)) [Endoplasmic Reticulum Membrane] => PC(22:0/22:2(13Z,16Z)) [Mitochondrial membrane]
8. Ethanolamine + Adenosine triphosphate => Adenosine diphosphate + Hydrogen Ion + O-Phosphoethanolamine; enzyme: Choline kinase alpha (CHKA); EC 2.7.1.82
9. Cytidine triphosphate + O-Phosphoethanolamine => CDP-Ethanolamine + Pyrophosphate; enzyme: Ethanolamine-phosphate cytidylyltransferase (PCYT2); EC 2.7.7.14
10. CDP-Ethanolamine + DG(22:0/22:2(13Z,16Z)/0:0) => Cytidine monophosphate + PE(22:0/22:2(13Z,16Z)); enzyme: Ethanolaminephosphotransferase 1 (SELENOI)
11. Choline + Adenosine triphosphate => Adenosine diphosphate + Phosphorylcholine; enzyme: Choline kinase alpha (CHKA)
12. Cytidine triphosphate + Phosphorylcholine => CDP-Choline + Pyrophosphate; enzyme: Ethanolamine-phosphate cytidylyltransferase (PCYT2); EC 2.7.7.15
13. DG(22:0/22:2(13Z,16Z)/0:0) + CDP-Choline => Cytidine monophosphate + Hydrogen Ion + PC(22:0/22:2(13Z,16Z)); enzyme: Ethanolaminephosphotransferase 1 (SELENOI)

## References
PMID 16305752, PMID 19393038, PMID 6859873